L-arginine biosynthesis II (acetyl cycle) in an organism or community that the file does not name
Subsystem of miBC2022_Adlercreutzia_agrestimuris_DSM109821-draft (thh32/MiMiC2), a genome-scale metabolic model of an organism or community that the file does not name. It holds 11 reactions and 9 genes.

reaction | equation | compartment | EC | gene rule | PMID
rxn00189_c0: L-Glutamine amidohydrolase | H2O + L-Glutamine → L-Glutamate + NH3 | cytosol | 6.3.5.4 | NODE_4_length_266613_cov_517.360375_201191_203005 | -
rxn00192_c0: Acetyl-CoA:L-glutamate N-acetyltransferase | L-Glutamate + Acetyl-CoA → H+ + CoA + N-Acetyl-L-glutamate | cytosol | 2.3.1.1 | NODE_1_length_816679_cov_539.332728_15863_14667 | -
rxn01917_c0: ATP:N-acetyl-L-glutamate 5-phosphotransferase | ATP + N-Acetyl-L-glutamate ⇌ ADP + n-acetylglutamyl-phosphate | cytosol | 2.7.2.8 | NODE_1_length_816679_cov_539.332728_14625_13804 | -
rxn02465_c0: N-acetyl-L-glutamate-5-semialdehyde:NADP+ 5-oxidoreductase (phosphrylating) | Phosphate + NADP + 2-Acetamido-5-oxopentanoate ⇌ H+ + NADPH + n-acetylglutamyl-phosphate | cytosol | 1.2.1.38 | NODE_1_length_816679_cov_539.332728_17068_16019 | -
rxn01636_c0: N2-Acetyl-L-ornithine:L-glutamate N-acetyltransferase | L-Glutamate + N-Acetylornithine → N-Acetyl-L-glutamate + Ornithine | cytosol | 2.3.1.35 | NODE_1_length_816679_cov_539.332728_15863_14667 | -
rxn01019_c0: Carbamoyl-phosphate:L-ornithine carbamoyltransferase | Carbamoylphosphate + Ornithine ⇌ H+ + Phosphate + Citrulline | cytosol | 2.1.3.3 | NODE_3_length_287758_cov_510.490171_276804_275815 | -
rxn01434_c0: L-Citrulline:L-aspartate ligase (AMP-forming) | ATP + L-Aspartate + Citrulline → 2 H+ + AMP + PPi + L-Argininosuccinate | cytosol | 6.3.4.5 | NODE_3_length_287758_cov_510.490171_35576_36316 or NODE_2_length_567955_cov_523.335866_550154_548976 | -
rxn00802_c0: 2-(Nomega-L-arginino)succinate arginine-lyase (fumarate-forming) | L-Argininosuccinate ⇌ L-Arginine + Fumarate | cytosol | 4.3.2.1 | NODE_2_length_567955_cov_523.335866_548795_547482 | -
rxn01637_c0: N2-Acetyl-L-ornithine:2-oxoglutarate aminotransferase | 2-Oxoglutarate + N-Acetylornithine ⇌ L-Glutamate + 2-Acetamido-5-oxopentanoate | cytosol | 2.6.1.11, 2.6.1.69 | NODE_1_length_816679_cov_539.332728_13682_12414 | -
rxn00414_c0: hydrogen-carbonate:L-glutamine amido-ligase (ADP-forming, carbamate-phosphorylating) | H2O + 2 ATP + L-Glutamine + H2CO3 → 2 H+ + 2 ADP + Phosphate + L-Glutamate + Carbamoylphosphate | cytosol | 6.3.5.5, 2.7.2.9 | - | -
rxn07456_c0: rxn07456 | 2 ATP + NH3 + H2CO3 → 2 H+ + 2 ADP + Phosphate + Carbamoylphosphate | cytosol | 6.3.5.5, 2.7.2.9 | - | -

Genes: NODE_4_length_266613_cov_517.360375_201191_203005, NODE_1_length_816679_cov_539.332728_15863_14667, NODE_2_length_567955_cov_523.335866_548795_547482, NODE_3_length_287758_cov_510.490171_276804_275815, NODE_3_length_287758_cov_510.490171_35576_36316, NODE_2_length_567955_cov_523.335866_550154_548976, NODE_1_length_816679_cov_539.332728_13682_12414, NODE_1_length_816679_cov_539.332728_14625_13804, NODE_1_length_816679_cov_539.332728_17068_16019